Path2Models BMID000000141010: Pentose phosphate pathway
Organism: Chlamydophila pneumoniae J138
15 reactions and 20 genes.
The model assigns no subsystems; reactions are grouped by the KEGG pathway of their KEGG reaction, so a group may be only a fragment of its pathway. Arrows are two-way because the pipeline did not curate directions.

1. D-fructose-1,6-bisphosphate D-glyceraldehyde-3-phosphate-lyase (glycerone-phosphate-forming) (MNXR2184_i), EC 4.1.2.13
   D-fructofuranose 1,6-bisphosphate(4-) ⇌ D-glyceraldehyde 3-phosphate + glycerone phosphate  (intracellular)
   Genes: CPj0281 or MetaCyc_GH8N_292_MONOMER

2. Sedoheptulose-7-phosphate:D-glyceraldehyde-3-phosphate glycolaldehyde transferase (MNXR56324_i), EC 2.2.1.1
   sedoheptulose 7-phosphate(2-) + D-glyceraldehyde 3-phosphate ⇌ D-xylulose 5-phosphate(2-) + D-ribose 5-phosphate  (intracellular)
   Genes: CPj0893 or MetaCyc_GH8N_925_MONOMER

3. D-ribose-5-phosphate aldose-ketose-isomerase (MNXR55894_i), EC 5.3.1.20, 5.3.1.6
   D-ribulose 5-phosphate(2-) ⇌ D-ribose 5-phosphate  (intracellular)
   Genes: CPj0141 or MetaCyc_GH8N_144_MONOMER

4. D-Ribulose-5-phosphate 3-epimerase (MNXR4653_i), EC 5.1.3.1
   D-xylulose 5-phosphate(2-) ⇌ D-ribulose 5-phosphate(2-)  (intracellular)
   Genes: CPj0185 or MetaCyc_GH8N_190_MONOMER

5. 6-phospho-D-gluconate:NADP+ 2-oxidoreductase (decarboxylating) (MNXR2793_i), EC 1.1.1.-, 1.1.1.44
   CO(2) + D-ribulose 5-phosphate(2-) + NADPH ⇌ 6-phosphonatooxy-D-gluconate + NADP(+)  (intracellular)
   Genes: CPj0360 or MetaCyc_GH8N_369_MONOMER

6. 6-Phospho-D-glucono-1,5-lactone lactonohydrolase (MNXR4190_i), EC 3.1.1.31
   H2O + 6-O-phosphono-D-glucono-1,5-lactone ⇌ H(+) + 6-phosphonatooxy-D-gluconate  (intracellular)
   Genes: CPj0239 or MetaCyc_GH8N_246_MONOMER

7. D-glucose-6-phosphate:NADP+ 1-oxidoreductase (MNXR2456_i), EC 1.1.1.49
   H(+) + 6-O-phosphono-D-glucono-1,5-lactone + NADPH ⇌ NADP(+) + beta-D-glucose 6-phosphate(2-)  (intracellular)
   Genes: CPj0238 or MetaCyc_GH8N_245_MONOMER

8. alpha-D-Glucose 6-phosphate ketol-isomerase (MNXR6501_i), EC 5.1.3.15, 5.3.1.9
   alpha-D-glucose 6-phosphate(2-) ⇌ beta-D-glucose 6-phosphate(2-)  (intracellular)
   Genes: CPj1025

9. D-glyceraldehyde 3-phosphate:NADP+ oxidoreductase (MNXR6972_i), EC 1.2.1.9
   H2O + NADP(+) + D-glyceraldehyde 3-phosphate ⇌ 2 H(+) + 3-phospho-D-glycerate + NADPH  (intracellular)
   Genes: MetaCyc_GH8N_641_MONOMER

10. D-Fructose 6-phosphate:D-glyceraldehyde-3-phosphate glycolaldehyde transferase (MNXR35646_i), EC 2.2.1.1
   D-xylulose 5-phosphate(2-) + D-erythrose 4-phosphate(2-) ⇌ D-glyceraldehyde 3-phosphate + beta-D-fructofuranose 6-phosphate(2-)  (intracellular)
   Genes: CPj0893 or MetaCyc_GH8N_925_MONOMER

11. sedoheptulose-7-phosphate:D-glyceraldehyde-3-phosphate glyceronetransferase (MNXR35645_i), EC 2.2.1.2
   D-erythrose 4-phosphate(2-) + beta-D-fructofuranose 6-phosphate(2-) ⇌ sedoheptulose 7-phosphate(2-) + D-glyceraldehyde 3-phosphate  (intracellular)
   Genes: CPj0083 or MetaCyc_GH8N_86_MONOMER

12. ATP:D-fructose-6-phosphate 1-phosphotransferase (MNXR39694_i), EC 2.7.1.11
   H(+) + D-fructofuranose 1,6-bisphosphate(4-) + ADP ⇌ ATP + beta-D-fructofuranose 6-phosphate(2-)  (intracellular)
   Genes: CPj0208

13. alpha-D-Glucose 6-phosphate ketol-isomerase (MNXR35757_i), EC 5.3.1.9
   beta-D-fructofuranose 6-phosphate(2-) ⇌ alpha-D-glucose 6-phosphate(2-)  (intracellular)
   Genes: CPj1025 or MetaCyc_GH8N_1060_MONOMER

14. D-Fructose-1,6-bisphosphate 1-phosphohydrolase (MNXR39683_i), EC 3.1.3.11
   H2O + D-fructofuranose 1,6-bisphosphate(4-) ⇌ beta-D-fructofuranose 6-phosphate(2-) + phosphate  (intracellular)
   Genes: CPj0208

15. ADP:D-fructose-6-phosphate 1-phosphotransferase (MNXR39702_i), EC 2.7.1.146
   H(+) + AMP + D-fructofuranose 1,6-bisphosphate(4-) ⇌ ADP + beta-D-fructofuranose 6-phosphate(2-)  (intracellular)
   Genes: CPj0208